guanosine ribonucleotides de novo biosynthesis in an organism or community that the file does not name
Subsystem of GCA_000012845.1 (dienerlab/2026_strain_course), a genome-scale metabolic model of an organism or community that the file does not name. It holds 19 reactions and 6 genes.

- ATP + 2'-Deoxy-5-hydroxymethylcytidine-5'-diphosphate <=> ADP + 2'-Deoxy-5-hydroxymethylcytidine-5'-triphosphate in the cytosol. ATP:2'-deoxy-5-hydroxymethylcytidine-5'-diphosphate phosphotransferase (EC 2.7.4.6), encoded by CP000140_1_1603.
- ATP + UDP <=> ADP + UTP in the cytosol. ATP:UDP phosphotransferase (EC 2.7.4.6), encoded by CP000140_1_1603.
- ATP + GDP <=> ADP + GTP in the cytosol. ATP:GDP phosphotransferase (EC 2.7.4.6), encoded by CP000140_1_1603.
- ATP + NDP <=> ADP + NTP in the cytosol. ATP:nucleoside-diphosphate phosphotransferase (EC 2.7.4.6), encoded by CP000140_1_1603.
- ATP + CDP <=> ADP + CTP in the cytosol. ATP:CDP phosphotransferase (EC 2.7.4.6), encoded by CP000140_1_1603.
- ATP + IDP <=> ADP + ITP in the cytosol. ATP:IDP phosphotransferase (EC 2.7.4.6), encoded by CP000140_1_1603.
- H2O + NAD + IMP <=> H+ + NADH + XMP in the cytosol. IMP:NAD+ oxidoreductase (EC 1.1.1.205), encoded by CP000140_1_2424 or CP000140_1_92.
- ATP + NH3 + XMP => 3 H+ + AMP + PPi + GMP in the cytosol. Xanthosine-5'-phosphate:ammonia ligase (AMP-forming) (EC 6.3.5.2), encoded by CP000140_1_1859 or CP000140_1_1860.
- H+ + ATP + GMP <=> ADP + GDP in the cytosol. ATP:GMP phosphotransferase (EC 2.7.4.8), encoded by CP000140_1_158.
- H2O + ATP + L-Glutamine + XMP => 3 H+ + AMP + L-Glutamate + PPi + GMP in the cytosol. Xanthosine-5'-phosphate:L-glutamine amido-ligase (AMP-forming) (EC 6.3.5.2), encoded by CP000140_1_1859 or CP000140_1_1860.
- ATP + dADP <=> ADP + dATP in the cytosol. ATP:dADP phosphotransferase (EC 2.7.4.6), encoded by CP000140_1_1603.
- H+ + ATP + dGMP <=> ADP + dGDP in the cytosol. ATP:(d)GMP phosphotransferase (EC 2.7.4.8), encoded by CP000140_1_158.
- ATP + dGDP <=> ADP + dGTP in the cytosol. ATP:dGDP phosphotransferase (EC 2.7.4.6), encoded by CP000140_1_1603.
- ATP + dTDP <=> ADP + TTP in the cytosol. ATP:dTDP phosphotransferase (EC 2.7.4.6), encoded by CP000140_1_1603.
- ATP + dCDP <=> ADP + dCTP in the cytosol. ATP:dCDP phosphotransferase (EC 2.7.4.6), encoded by CP000140_1_1603.
- ATP + dUDP <=> ADP + dUTP in the cytosol. ATP:dUDP phosphotransferase (EC 2.7.4.6), encoded by CP000140_1_1603.
- ATP + dIDP <=> ADP + dITP in the cytosol. ATP:dIDP phosphotransferase (EC 2.7.4.6), encoded by CP000140_1_1603.
- H2O + NAD + 6-Thioinosine 5'-monophosphate <=> H+ + NADH + 6-Thioxanthine 5'-monophosphate in the cytosol. 6-thioinosine 5'-monophosphate:NAD+ oxidoreductase (EC 1.1.1.205), encoded by CP000140_1_2424 or CP000140_1_92.
- H2O + ATP + L-Glutamine + 6-Thioxanthine 5'-monophosphate => 3 H+ + AMP + L-Glutamate + PPi + 6-Thioguanosine monophosphate in the cytosol. 6-thioxanthine 5'-monophosphate:L-glutamine amido-ligase (AMP-forming) (EC 6.3.5.2), encoded by CP000140_1_1859 or CP000140_1_1860.

Genes: CP000140_1_1603, CP000140_1_158, CP000140_1_2424, CP000140_1_92, CP000140_1_1859, CP000140_1_1860